Pathway: Microbial metabolism in diverse environments - Endozoicomonas euniceicola (part 1 of 2)
KEGG pathway eei01120
Organism: Endozoicomonas euniceicola (Prokaryotes > Bacteria > other Gammaproteobacteria > Endozoicomonas)
Derived from the reference map by orthology, which does not show that the pathway is active here.
Class: Pathway map

## Methylcitrate cycle (module M00982, complete in this genome)
Step 1: Oxaloacetate + Propanoyl-CoA <=> 2-Methylcitrate. 2-Methylcitrate + CoA <=> Propanoyl-CoA + Oxaloacetate + H2O (R00931, EC 2.3.3.5). Catalysed by 2-methylcitrate synthase: prpC (NX720_23580).
Step 2: 2-Methylcitrate <=> 2-Methyl-trans-aconitate. 2-Methylcitrate <=> 2-Methyl-trans-aconitate + H2O (R11263, EC 4.2.1.117). Catalysed by 2-methylcitrate dehydratase (2-methyl-trans-aconitate forming): acnD (NX720_23585).
Step 3: 2-Methyl-trans-aconitate <=> (Z)-But-2-ene-1,2,3-tricarboxylate (R11264, EC 5.3.3.-). Catalysed by 2-methylaconitate isomerase: prpF (NX720_23590).
Step 4: (Z)-But-2-ene-1,2,3-tricarboxylate <=> (2S,3R)-3-Hydroxybutane-1,2,3-tricarboxylate. (2S,3R)-3-Hydroxybutane-1,2,3-tricarboxylate <=> (Z)-But-2-ene-1,2,3-tricarboxylate + H2O (R04425, EC 4.2.1.99). Catalysed by aconitate hydratase 2 / 2-methylisocitrate dehydratase: acnB (NX720_00255).
Step 5: (2S,3R)-3-Hydroxybutane-1,2,3-tricarboxylate <=> Succinate. (2S,3R)-3-Hydroxybutane-1,2,3-tricarboxylate <=> Pyruvate + Succinate (R00409, EC 4.1.3.30). Catalysed by isocitrate/methylisocitrate lyase: NX720_20180.
Step 6: Succinate <=> Fumarate. Quinone + Succinate <=> Hydroquinone + Fumarate (R02164, EC 1.3.5.1). Catalysed by succinate dehydrogenase flavoprotein subunit: sdhA (NX720_21445); succinate dehydrogenase iron-sulfur subunit: NX720_21450; succinate dehydrogenase cytochrome b subunit: sdhC (NX720_21435); succinate dehydrogenase membrane anchor subunit: sdhD (NX720_21440); succinate dehydrogenase flavoprotein subunit: frdA (NX720_17805); succinate dehydrogenase iron-sulfur subunit: NX720_17810; succinate dehydrogenase subunit C: NX720_17815; succinate dehydrogenase subunit D: NX720_17820.
Step 7: Fumarate <=> (S)-Malate. (S)-Malate <=> Fumarate + H2O (R01082, EC 4.2.1.2). Catalysed by fumarate hydratase, class I: NX720_22150; fumarate hydratase, class II: NX720_14255.
Step 8: (S)-Malate <=> Oxaloacetate. (S)-Malate + NAD+ <=> Oxaloacetate + NADH + H+ (R00342, EC 1.1.1.37). Catalysed by malate dehydrogenase: NX720_13815.

## Pentose phosphate pathway, non-oxidative phase, fructose-6P => ribose-5P (module M00007, complete in this genome)
Step 1: D-Fructose 6-phosphate + D-Glyceraldehyde 3-phosphate <=> D-Erythrose 4-phosphate + D-Xylulose 5-phosphate (R01067, EC 2.2.1.1). Catalysed by transketolase: tkt (NX720_09040).
Step 2: D-Erythrose 4-phosphate + D-Fructose 6-phosphate <=> Sedoheptulose 7-phosphate + D-Glyceraldehyde 3-phosphate. Sedoheptulose 7-phosphate + D-Glyceraldehyde 3-phosphate <=> D-Erythrose 4-phosphate + D-Fructose 6-phosphate (R08575, EC 2.2.1.2). Catalysed by transaldolase: tal (NX720_13100).
Step 3: Sedoheptulose 7-phosphate + D-Glyceraldehyde 3-phosphate <=> D-Ribose 5-phosphate + D-Xylulose 5-phosphate (R01641, EC 2.2.1.1). Catalysed by transketolase: tkt.
Step 4: D-Xylulose 5-phosphate <=> D-Ribulose 5-phosphate. D-Ribulose 5-phosphate <=> D-Xylulose 5-phosphate (R01529, EC 5.1.3.1). Catalysed by ribulose-phosphate 3-epimerase: rpe (NX720_19035).
Step 5: D-Ribulose 5-phosphate <=> D-Ribose 5-phosphate. D-Ribose 5-phosphate <=> D-Ribulose 5-phosphate (R01056, EC 5.3.1.6). Catalysed by ribose 5-phosphate isomerase A: rpiA (NX720_06655).

## Phosphate acetyltransferase-acetate kinase pathway, acetyl-CoA => acetate (module M00579, complete in this genome)
Step 1: Acetyl-CoA <=> Acetyl phosphate. Acetyl-CoA + Orthophosphate <=> CoA + Acetyl phosphate (R00230, EC 2.3.1.8). Catalysed by phosphate acetyltransferase: pta (NX720_05575).
Step 2: Acetyl phosphate <=> Acetate. ATP + Acetate <=> ADP + Acetyl phosphate (R00315, EC 2.7.2.1). Catalysed by acetate kinase: NX720_05570.

## Reductive citrate cycle (Arnon-Buchanan cycle) (module M00173, partly present)
Step 1: Acetyl-CoA <=> Pyruvate. 2 Reduced ferredoxin + Acetyl-CoA + CO2 + 2 H+ <=> 2 Oxidized ferredoxin + Pyruvate + CoA (R01196, EC 1.2.7.1). Catalysed by pyruvate-ferredoxin/flavodoxin oxidoreductase: NX720_07465. Alternatively: Pyruvate + CoA + Oxidized flavodoxin <=> Acetyl-CoA + CO2 + Reduced flavodoxin (R10866, EC 1.2.8.1). Catalysed by pyruvate-ferredoxin/flavodoxin oxidoreductase: NX720_07465.
Step 2: Pyruvate <=> Phosphoenolpyruvate. ATP + Pyruvate + H2O <=> AMP + Phosphoenolpyruvate + Orthophosphate (R00199, EC 2.7.9.2). Catalysed by pyruvate, water dikinase: ppsA (NX720_23605).
Step 3: Phosphoenolpyruvate <=> Oxaloacetate. Orthophosphate + Oxaloacetate <=> H2O + Phosphoenolpyruvate + CO2 (R00345, EC 4.1.1.31). Catalysed by phosphoenolpyruvate carboxylase: ppc (NX720_16930).
  Alternative to steps 2-3: Pyruvate <=> Oxaloacetate. ATP + Pyruvate + HCO3- <=> ADP + Orthophosphate + Oxaloacetate (R00344, EC 6.4.1.1). Catalysed by pyruvate carboxylase subunit A: NX720_07565.
Step 4: Oxaloacetate <=> (S)-Malate. Reaction R00342 (NX720_13815), as in step 8 of module M00982.
Step 5: (S)-Malate <=> Fumarate. Reaction R01082 (NX720_22150, NX720_14255), as in step 7 of module M00982.
Step 6: Fumarate <=> Succinate. Reaction R02164 (sdhA, NX720_21450, sdhC, sdhD, frdA, NX720_17810, NX720_17815, NX720_17820), as in step 6 of module M00982.
Step 7: Succinate <=> Succinyl-CoA. ATP + Succinate + CoA <=> ADP + Orthophosphate + Succinyl-CoA (R00405, EC 6.2.1.5). Catalysed by succinyl-CoA synthetase alpha subunit: sucD (NX720_21475); succinyl-CoA synthetase beta subunit: sucC (NX720_21470).
Step 8: Succinyl-CoA <=> 2-Oxoglutarate. Reaction R01197. No gene is listed for this step.
Step 9: 2-Oxoglutarate <=> Isocitrate. Isocitrate + NADP+ <=> 2-Oxoglutarate + CO2 + NADPH + H+ (R00267, EC 1.1.1.42). Catalysed by isocitrate dehydrogenase: icd (NX720_20165), NX720_23660.
Step 10: Isocitrate <=> cis-Aconitate. Isocitrate <=> cis-Aconitate + H2O (R01900, EC 4.2.1.3). Catalysed by aconitate hydratase 2 / 2-methylisocitrate dehydratase: acnB.
Step 11: cis-Aconitate <=> Citrate. Citrate <=> cis-Aconitate + H2O (R01325, EC 4.2.1.3). Catalysed by aconitate hydratase 2 / 2-methylisocitrate dehydratase: acnB.
Step 12: Citrate <=> (3S)-Citryl-CoA. Reaction R01322. No gene is listed for this step.
Step 13: (3S)-Citryl-CoA <=> Oxaloacetate + Acetyl-CoA. Reaction R00354. No gene is listed for this step.

## Reductive pentose phosphate cycle (Calvin cycle) (module M00165, partly present)
Step 1: CO2 + D-Ribulose 1,5-bisphosphate <=> 3-Phospho-D-glycerate. Reaction R00024. No gene is listed for this step.
Step 2: 3-Phospho-D-glycerate <=> 3-Phospho-D-glyceroyl phosphate. ATP + 3-Phospho-D-glycerate <=> ADP + 3-Phospho-D-glyceroyl phosphate (R01512, EC 2.7.2.3). Catalysed by phosphoglycerate kinase: NX720_09255.
Step 3: 3-Phospho-D-glyceroyl phosphate <=> D-Glyceraldehyde 3-phosphate. D-Glyceraldehyde 3-phosphate + Orthophosphate + NAD+ <=> 3-Phospho-D-glyceroyl phosphate + NADH + H+ (R01061, EC 1.2.1.12). Catalysed by glyceraldehyde 3-phosphate dehydrogenase (phosphorylating): gap (NX720_19300), NX720_23730.
Step 4: D-Glyceraldehyde 3-phosphate <=> Glycerone phosphate (R01015, EC 5.3.1.1). Catalysed by triosephosphate isomerase (TIM): tpiA (NX720_14915).
Step 5: D-Glyceraldehyde 3-phosphate + Glycerone phosphate <=> D-Fructose 1,6-bisphosphate. D-Fructose 1,6-bisphosphate <=> Glycerone phosphate + D-Glyceraldehyde 3-phosphate (R01068, EC 4.1.2.13). Catalysed by fructose-bisphosphate aldolase, class II: fba (NX720_19205), fba (NX720_19215).
Step 6: D-Fructose 1,6-bisphosphate <=> D-Fructose 6-phosphate. D-Fructose 1,6-bisphosphate + H2O <=> D-Fructose 6-phosphate + Orthophosphate (R00762, EC 3.1.3.11). Catalysed by fructose-1,6-bisphosphatase II: glpX (NX720_13265).
Step 7: D-Fructose 6-phosphate + D-Glyceraldehyde 3-phosphate <=> D-Erythrose 4-phosphate + D-Xylulose 5-phosphate. Reaction R01067 (tkt), as in step 1 of module M00007.
Step 8: D-Erythrose 4-phosphate + Glycerone phosphate <=> Sedoheptulose 1,7-bisphosphate. Sedoheptulose 1,7-bisphosphate <=> Glycerone phosphate + D-Erythrose 4-phosphate (R01829, EC 4.1.2.13). Catalysed by fructose-bisphosphate aldolase, class II: fba.
Step 9: From the product of step 7: D-Erythrose 4-phosphate + D-Fructose 6-phosphate <=> Sedoheptulose 7-phosphate + D-Glyceraldehyde 3-phosphate. Reaction R08575 (tal), as in step 2 of module M00007.
Step 10: From the product of step 8: Sedoheptulose 1,7-bisphosphate <=> Sedoheptulose 7-phosphate. Reaction R01845. No gene is listed for this step.
Step 11: Sedoheptulose 7-phosphate + D-Glyceraldehyde 3-phosphate <=> D-Ribose 5-phosphate + D-Xylulose 5-phosphate. Reaction R01641 (tkt), as in step 3 of module M00007.
Step 12: D-Ribose 5-phosphate <=> D-Ribulose 5-phosphate. Reaction R01056 (rpiA), as in step 5 of module M00007.
Step 13: From the product of step 11: D-Xylulose 5-phosphate <=> D-Ribulose 5-phosphate. Reaction R01529 (rpe), as in step 4 of module M00007.
Step 14: D-Ribulose 5-phosphate <=> D-Ribulose 1,5-bisphosphate. Reaction R01523. No gene is listed for this step.

## Pentose phosphate pathway (Pentose phosphate cycle) (module M00004, partly present)
Step 1: beta-D-Glucose 6-phosphate <=> D-Glucono-1,5-lactone 6-phosphate. Reaction R02736 or R10907. No gene is listed for this step.
Step 2: D-Glucono-1,5-lactone 6-phosphate <=> 6-Phospho-D-gluconate. Reaction R02035. No gene is listed for this step.
Step 3: 6-Phospho-D-gluconate <=> D-Ribulose 5-phosphate. Reaction R01528 or R10221. No gene is listed for this step.
Step 4: D-Ribulose 5-phosphate <=> D-Xylulose 5-phosphate. Reaction R01529 (rpe), as in step 4 of module M00007.
Step 5: From the product of step 3: D-Ribulose 5-phosphate <=> D-Ribose 5-phosphate. Reaction R01056 (rpiA), as in step 5 of module M00007.
Step 6: D-Ribose 5-phosphate + D-Xylulose 5-phosphate <=> Sedoheptulose 7-phosphate + D-Glyceraldehyde 3-phosphate. Reaction R01641 (tkt), as in step 3 of module M00007.
Step 7: Sedoheptulose 7-phosphate + D-Glyceraldehyde 3-phosphate <=> D-Erythrose 4-phosphate + D-Fructose 6-phosphate. Reaction R08575 (tal), as in step 2 of module M00007.
Step 8: D-Erythrose 4-phosphate + D-Xylulose 5-phosphate <=> D-Fructose 6-phosphate + D-Glyceraldehyde 3-phosphate. Reaction R01067 (tkt), as in step 1 of module M00007.
Step 9: D-Fructose 6-phosphate <=> alpha-D-Glucose 6-phosphate. alpha-D-Glucose 6-phosphate <=> D-Fructose 6-phosphate (R13199, EC 5.3.1.9). Catalysed by glucose-6-phosphate isomerase: pgi (NX720_12840).
Step 10: alpha-D-Glucose 6-phosphate <=> beta-D-Glucose 6-phosphate (R02739, EC 5.1.3.15, 5.3.1.9). Catalysed by glucose-6-phosphate 1-epimerase: NX720_21015; glucose-6-phosphate isomerase: pgi.

## Formaldehyde assimilation, serine pathway (module M00346, partly present)
Step 1: Glycine <=> L-Serine. 5,10-Methylenetetrahydrofolate + Glycine + H2O <=> Tetrahydrofolate + L-Serine (R00945, EC 2.1.2.1). Catalysed by glycine hydroxymethyltransferase: NX720_14535.
Step 2: L-Serine <=> Hydroxypyruvate. L-Serine + Glyoxylate <=> Hydroxypyruvate + Glycine (R00588, EC 2.6.1.45). Catalysed by alanine-glyoxylate transaminase / serine-glyoxylate transaminase / serine-pyruvate transaminase: NX720_02075.
Step 3: Hydroxypyruvate <=> D-Glycerate. Reaction R01388. No gene is listed for this step.
Step 4: D-Glycerate <=> 2-Phospho-D-glycerate. D-Glycerate + ATP <=> 2-Phospho-D-glycerate + ADP (R08572, EC 2.7.1.165). Catalysed by glycerate 2-kinase: NX720_20160.
Step 5: 2-Phospho-D-glycerate <=> Phosphoenolpyruvate. 2-Phospho-D-glycerate <=> Phosphoenolpyruvate + H2O (R00658, EC 4.2.1.11). Catalysed by enolase 1/2/3: eno (NX720_19805), eno (NX720_25585).
Step 6: Phosphoenolpyruvate <=> Oxaloacetate. Reaction R00345 (ppc), as in step 3 of module M00173.
Step 7: Oxaloacetate <=> (S)-Malate. Reaction R00342 (NX720_13815), as in step 8 of module M00982.
Step 8: (S)-Malate <=> L-Malyl-CoA. Reaction R01256. No gene is listed for this step.
Step 9: L-Malyl-CoA <=> Glyoxylate. Reaction R00473. No gene is listed for this step.
Step 10: Glyoxylate <=> Glycine. Reaction R00588 (NX720_02075), as in step 2 of module M00346.

## Assimilatory sulfate reduction, sulfate => H2S (module M00176, partly present)
Step 1: Sulfate <=> Adenylyl sulfate. ATP + Sulfate <=> Diphosphate + Adenylyl sulfate (R00529, EC 2.7.7.4). Catalysed by bifunctional enzyme CysN/CysC: cysN (NX720_16405); sulfate adenylyltransferase subunit 1: cysN (NX720_11775); sulfate adenylyltransferase subunit 2: cysD (NX720_16410).
Step 2: Adenylyl sulfate <=> 3'-Phosphoadenylyl sulfate. ATP + Adenylyl sulfate <=> ADP + 3'-Phosphoadenylyl sulfate (R00509, EC 2.7.1.25). Catalysed by adenylylsulfate kinase: cysC (NX720_11785); bifunctional enzyme CysN/CysC: cysN.
Step 3: 3'-Phosphoadenylyl sulfate <=> Sulfite. Thioredoxin + 3'-Phosphoadenylyl sulfate <=> Thioredoxin disulfide + Sulfite + Adenosine 3',5'-bisphosphate (R02021, EC 1.8.4.8). Catalysed by phosphoadenosine phosphosulfate reductase: NX720_22165.
Step 4: Sulfite <=> Hydrogen sulfide. Hydrogen sulfide + 3 NADP+ + 3 H2O <=> Sulfite + 3 NADPH + 3 H+ (R00858, EC 1.8.1.2). Catalysed by sulfite reductase (NADPH) hemoprotein beta-component: NX720_23910; anaerobic sulfite reductase subunit C: asrC (NX720_08440); anaerobic sulfite reductase subunit A: asrA (NX720_08430); anaerobic sulfite reductase subunit B: asrB (NX720_08435).

## Further reactions
  Acetyl-CoA <=> Malonyl-CoA. ATP + Acetyl-CoA + HCO3- <=> ADP + Orthophosphate + Malonyl-CoA (R00742, EC 6.4.1.2). Catalysed by acetyl-CoA carboxylase, biotin carboxylase subunit: accC (NX720_17685); acetyl-CoA carboxylase carboxyl transferase subunit alpha: accA (NX720_25640); acetyl-CoA carboxylase carboxyl transferase subunit beta: accD (NX720_00445); acetyl-CoA carboxylase biotin carboxyl carrier protein: accB (NX720_17690).
  3-Hydroxypropionyl-CoA <=> Propenoyl-CoA. 3-Hydroxypropionyl-CoA <=> Propenoyl-CoA + H2O (R03045, EC 4.2.1.17). Catalysed by 3-hydroxyacyl-CoA dehydrogenase / enoyl-CoA hydratase / 3-hydroxybutyryl-CoA epimerase / enoyl-CoA isomerase: fadB (NX720_06785), fadB (NX720_25095).
  Propenoyl-CoA <=> Propanoyl-CoA. Propanoyl-CoA + NADP+ <=> Propenoyl-CoA + NADPH + H+ (R00919, EC 1.3.1.-). Catalysed by acrylyl-CoA reductase (NADPH): NX720_00540.
  Crotonoyl-CoA <=> (S)-3-Hydroxybutanoyl-CoA. (S)-3-Hydroxybutanoyl-CoA <=> Crotonoyl-CoA + H2O (R03026, EC 4.2.1.17). Catalysed by 3-hydroxyacyl-CoA dehydrogenase / enoyl-CoA hydratase / 3-hydroxybutyryl-CoA epimerase / enoyl-CoA isomerase: fadB.
  (S)-3-Hydroxybutanoyl-CoA <=> Acetoacetyl-CoA. (S)-3-Hydroxybutanoyl-CoA + NAD+ <=> Acetoacetyl-CoA + NADH + H+ (R01975, EC 1.1.1.35). Catalysed by 3-hydroxyacyl-CoA dehydrogenase / enoyl-CoA hydratase / 3-hydroxybutyryl-CoA epimerase / enoyl-CoA isomerase: fadB.
  Acetoacetyl-CoA <=> Acetyl-CoA. 2 Acetyl-CoA <=> CoA + Acetoacetyl-CoA (R00238, EC 2.3.1.16, 2.3.1.9). Catalysed by acetyl-CoA C-acetyltransferase: NX720_25470; acetyl-CoA acyltransferase: fadA (NX720_06780), fadA (NX720_25090).
  Acetaldehyde <=> Acetyl-CoA. Acetaldehyde + CoA + NAD+ <=> Acetyl-CoA + NADH + H+ (R00228, EC 1.2.1.10). Catalysed by acetaldehyde dehydrogenase / alcohol dehydrogenase: adhE (NX720_19225).
  (R)-3-Hydroxybutanoyl-CoA <=> Crotonoyl-CoA. (R)-3-Hydroxybutanoyl-CoA <=> Crotonoyl-CoA + H2O (R03027, EC 4.2.1.55). Catalysed by 3-hydroxybutyryl-CoA dehydratase: NX720_19540.
  Oxaloacetate + Acetyl-CoA <=> Citrate. Citrate + CoA <=> Acetyl-CoA + H2O + Oxaloacetate (R00351, EC 2.3.3.1, 2.3.3.5). Catalysed by citrate synthase: gltA (NX720_21430); 2-methylcitrate synthase: prpC.
  Isocitrate <=> Oxalosuccinate. Isocitrate + NADP+ <=> Oxalosuccinate + NADPH + H+ (R01899, EC 1.1.1.42). Catalysed by isocitrate dehydrogenase: icd, NX720_23660.
  Oxalosuccinate <=> 2-Oxoglutarate. Oxalosuccinate <=> 2-Oxoglutarate + CO2 (R00268, EC 1.1.1.42). Catalysed by isocitrate dehydrogenase: icd, NX720_23660.
  2-Oxoglutarate <=> L-Glutamate. L-Glutamate + NADP+ + H2O <=> 2-Oxoglutarate + Ammonia + NADPH + H+ (R00248, EC 1.4.1.13). Catalysed by glutamate synthase (NADPH) large chain: gltB (NX720_17545); glutamate synthase (NADPH) small chain: NX720_17550.
  (R)-2-Hydroxyglutarate <=> 2-Oxoglutarate (R13036, EC 1.1.-.-). Catalysed by (R)-2-hydroxyglutarate dehydrogenase: NX720_14425.
  5-Carboxy-2-pentenoyl-CoA <=> (3S)-3-Hydroxyadipyl-CoA. 5-Carboxy-2-pentenoyl-CoA + H2O <=> (3S)-3-Hydroxyadipyl-CoA (R06942, EC 4.2.1.17). Catalysed by 3-hydroxyacyl-CoA dehydrogenase / enoyl-CoA hydratase / 3-hydroxybutyryl-CoA epimerase / enoyl-CoA isomerase: fadB.
  (3S)-3-Hydroxyadipyl-CoA <=> 3-Oxoadipyl-CoA. (3S)-3-Hydroxyadipyl-CoA + NAD+ <=> 3-Oxoadipyl-CoA + NADH + H+ (R06941, EC 1.1.1.35). Catalysed by 3-hydroxyacyl-CoA dehydrogenase / enoyl-CoA hydratase / 3-hydroxybutyryl-CoA epimerase / enoyl-CoA isomerase: fadB.
  3-Oxoadipyl-CoA <=> Succinyl-CoA. Succinyl-CoA + Acetyl-CoA <=> CoA + 3-Oxoadipyl-CoA (R00829, EC 2.3.1.16). Catalysed by acetyl-CoA acyltransferase: fadA.
  Acetate <=> Acetyl-CoA. ATP + Acetate + CoA <=> AMP + Diphosphate + Acetyl-CoA (R00235, EC 6.2.1.1). Catalysed by acetyl-CoA synthetase: acs (NX720_12825), acs (NX720_22395).
  10-Formyltetrahydrofolate <=> 5,10-Methenyltetrahydrofolate. 5,10-Methenyltetrahydrofolate + H2O <=> 10-Formyltetrahydrofolate + H+ (R01655, EC 3.5.4.9). Catalysed by methylenetetrahydrofolate dehydrogenase (NADP+) / methenyltetrahydrofolate cyclohydrolase: folD (NX720_25255).
  5,10-Methenyltetrahydrofolate <=> 5,10-Methylenetetrahydrofolate. 5,10-Methylenetetrahydrofolate + NADP+ <=> 5,10-Methenyltetrahydrofolate + NADPH (R01220, EC 1.5.1.5). Catalysed by methylenetetrahydrofolate dehydrogenase (NADP+) / methenyltetrahydrofolate cyclohydrolase: folD.
  5,10-Methylenetetrahydrofolate <=> 5-Methyltetrahydrofolate. 5-Methyltetrahydrofolate + NAD+ <=> 5,10-Methylenetetrahydrofolate + NADH + H+ (R07168, EC 1.5.1.54). Catalysed by methylenetetrahydrofolate reductase (NADH): metF (NX720_09145).
  (2R)-3-Sulfolactate <=> 3-Sulfopyruvate. (2R)-3-Sulfolactate + NAD+ <=> 3-Sulfopyruvate + NADH + H+ (R07136, EC 1.1.1.37). Catalysed by malate dehydrogenase: NX720_13815.
  L-Aspartate <=> 4-Phospho-L-aspartate. ATP + L-Aspartate <=> ADP + 4-Phospho-L-aspartate (R00480, EC 2.7.2.4). Catalysed by aspartate kinase: NX720_22625.
  4-Phospho-L-aspartate <=> L-Aspartate 4-semialdehyde. L-Aspartate 4-semialdehyde + Orthophosphate + NADP+ <=> 4-Phospho-L-aspartate + NADPH + H+ (R02291, EC 1.2.1.11). Catalysed by aspartate-semialdehyde dehydrogenase: NX720_00495, asd (NX720_00510).
  3-Oxopropanoate <=> Acetyl-CoA. 3-Oxopropanoate + CoA + NAD+ <=> Acetyl-CoA + CO2 + NADH + H+ (R00705, EC 1.2.1.18, 1.2.1.27). Catalysed by malonate-semialdehyde dehydrogenase (acetylating) / methylmalonate-semialdehyde dehydrogenase: NX720_24080.
  3-Oxopropanoate <=> Acetyl-CoA. 3-Oxopropanoate + CoA + NADP+ <=> Acetyl-CoA + CO2 + NADPH + H+ (R00706, EC 1.2.1.18). Catalysed by malonate-semialdehyde dehydrogenase (acetylating) / methylmalonate-semialdehyde dehydrogenase: NX720_24080.
  D-Fructose 6-phosphate <=> D-Fructose 1,6-bisphosphate. ATP + D-Fructose 6-phosphate <=> ADP + D-Fructose 1,6-bisphosphate (R00756, EC 2.7.1.11). Catalysed by 6-phosphofructokinase 1: pfkA (NX720_19310); ATP-dependent phosphofructokinase / diphosphate-dependent phosphofructokinase: NX720_06440.
  Oxaloacetate <=> Phosphoenolpyruvate. ATP + Oxaloacetate <=> ADP + Phosphoenolpyruvate + CO2 (R00341, EC 4.1.1.49). Catalysed by phosphoenolpyruvate carboxykinase (ATP): pckA (NX720_08950).
  (S)-Malate <=> Pyruvate + CO2. (S)-Malate + NADP+ <=> Pyruvate + CO2 + NADPH + H+ (R00216, EC 1.1.1.40). Catalysed by malate dehydrogenase (oxaloacetate-decarboxylating)(NADP+): NX720_17500.
  3-(Methylthio)propanoyl-CoA <=> 3-(Methylthio)acryloyl-CoA. 3-(Methylthio)propanoyl-CoA + Acceptor <=> 3-(Methylthio)acryloyl-CoA + Reduced acceptor (R11130, EC 1.3.99.41). Catalysed by 3-(methylsulfanyl)propanoyl-CoA dehydrogenase: NX720_08070, NX720_08090.
  Thiosulfate <=> Sulfate. Thiosulfate + 5 H2O + 8 Ferricytochrome c <=> 2 Sulfate + 8 Ferrocytochrome c + 10 H+ (R10151). Catalysed by sulfane dehydrogenase subunit SoxC: NX720_06955; S-disulfanyl-L-cysteine oxidoreductase SoxD: NX720_07175.
  Acetaldehyde <=> Acetate. Acetaldehyde + NADP+ + H2O <=> Acetate + NADPH + H+ (R00711, EC 1.2.1.-). Catalysed by aldehyde dehydrogenase: NX720_24820.
  Fumarate + Acetoacetate <=> 4-Fumarylacetoacetate. Acetoacetate + Fumarate <=> 4-Fumarylacetoacetate + H2O (R01364, EC 3.7.1.2). Catalysed by fumarylacetoacetate (FAA) hydrolase: NX720_23515.
  (S)-Malate <=> Glyoxylate. (S)-Malate + CoA <=> Acetyl-CoA + H2O + Glyoxylate (R00472, EC 2.3.3.9). Catalysed by malate synthase: NX720_20170.
  Pyruvate <=> Phosphoenolpyruvate. ATP + Pyruvate <=> ADP + Phosphoenolpyruvate (R00200, EC 2.7.1.40). Catalysed by pyruvate kinase: pykF (NX720_15055), pyk (NX720_19305).
  Phosphonoacetaldehyde <=> Acetaldehyde. Phosphonoacetaldehyde + H2O <=> Acetaldehyde + Orthophosphate (R00747, EC 3.11.1.1). Catalysed by phosphonoacetaldehyde hydrolase: NX720_13040.
  Phosphonoacetate <=> Acetate. Phosphonoacetate + H2O <=> Acetate + Orthophosphate (R00318, EC 3.11.1.2). Catalysed by phosphonoacetate hydrolase: phnA (NX720_13950).
